One subsystem of fbc_iIA409_20Z (mishakula-group/Dechloromonas_agitata_GSM), a genome-scale metabolic model of an organism or community that the file does not name: 5 reactions and 6 genes.
The model file names no subsystems; reactions are grouped by the subsystem or pathway that their identifiers have in BiGG, VMH, KEGG or MetaCyc, so a group may be only a fragment of its pathway.

- S-adenosyl-L-homocysteine + H2O → adenosine + L-homocysteine in the cytosol. adenosylhomocysteinase (EC 3.3.1.1), encoded by MEALZ_0094 or MEALZ_2257.
- 5-methyl-tetrahydrofolate + L-homocysteine → L-methionine + tetrahydrofolate in the cytosol. methionine synthase (EC 2.1.1.13), encoded by MEALZ_0523.
- ATP + H2O + L-methionine → S-adenosyl-L-methionine + phosphate + diphosphate in the cytosol. methionine adenosyltransferase (EC 2.5.1.6), encoded by MEALZ_0093.
- L-homoserine + succinyl-CoA → CoA + O-succinyl-L-homoserine in the cytosol. homoserine o-succinyltransferase (EC 2.3.1.46), encoded by MEALZ_3413.
- hydrogen sulfide + O-succinyl-L-homoserine → H+ + L-homocysteine + succinate in the cytosol. o-succinylhomoserine sulfhydrylase (EC 2.5.1.-, 2.5.1.48), encoded by MEALZ_1490.

Genes: MEALZ_0094, MEALZ_2257, MEALZ_3413, MEALZ_0093, MEALZ_0523, MEALZ_1490

Subsystem: Methionine Metabolism